Inositol phosphate metabolism in Christensenella hongkongensis
Subsystem of 270498.27 (emmamglass/ProbioticsAndWomensHealth), a genome-scale metabolic model of Christensenella hongkongensis. It holds 3 reactions and 7 genes.
The model file names no subsystems; reactions are grouped by the subsystem or pathway that their identifiers have in BiGG, VMH, KEGG or MetaCyc, so a group may be only a fragment of its pathway.
Gene identifiers with a prefix, such as ctyk:CTK_C07520, appear to be sequence matches in KEGG and can belong to other species.

1. D-Chiro-Inositol:Nad+ Oxidoreductase (rxn16798_c), EC 1.1.1.18, 1.1.1.369
   (+)-chiro-inositol + NAD ⇌ (2R,3R,4S,5S,6R)-2,3,4,5,6-pentahydroxycyclohexanone + NADH + H+  (cytosol)
   Genes: ctyk:CTK_C07520 or byl:A4V09_15275 or muh:HYN43_022425

2. 2,4,6/3,5-pentahydroxycyclohexanone 2-isomerase (rxn16799_c), EC 5.3.99.-, 5.3.99.11
   (2R,3R,4S,5S,6R)-2,3,4,5,6-pentahydroxycyclohexanone ⇌ 2-Inosose  (cytosol)
   Genes: ctyk:CTK_C07490

3. scyllo-inositol:NADP+ oxidoreductase (rxn16801_c), EC 1.1.1.-, 1.1.1.371
   scyllo-Inositol + NADP ⇌ NADPH + H+ + 2-Inosose  (cytosol)
   Genes: src:M271_30420 or exu:ESP131_03480 or cmiu:B1H56_11830